De Novo Triacylglycerol Biosynthesis TG(16:0/18:1(11Z)/22:2(13Z,16Z)) (SMP0017823, PW018698)

Organism: Homo sapiens
Category: Metabolic

Summary:
A triglyceride (TG, triacylglycerol, TAG, or triacylglyceride) is an ester derived from glycerol and three fatty acids. Triglycerides are the main constituents of body fat in humans and other animals, as well as vegetable fat. They are also present in the blood to enable the bidirectional transference of adipose fat and blood glucose from the liver, and are a major component of human skin oils. (Wikipedia) De novo biosynthesis of triglycerides is also known as the phosphatidic acid pathway, and it is mainly associated with the liver and adipose tissue. All membrane-localized enzymes are coloured dark green in the image. First, dihydroxyacetone phosphate (or glycerone phosphate) from glycolysis is used by the cytosolic enzyme glycerol-3-phosphate dehydrogenase [NAD(+)] to synthesize sn-glycerol 3-phosphate. Second, the mitochondrial outer membrane enzyme glycerol-3-phosphate acyltransferase esterifies an acyl-group to the sn-1 position of sn-glycerol 3-phosphate to form 1-acyl-sn-glycerol 3-phosphate (lysophosphatidic acid or LPA). The next three steps are localized to the endoplasmic reticulum membrane. The enzyme 1-acyl-sn-glycerol-3-phosphate acyltransferase converts LPA into phosphatidic acid (1,2-diacyl-sn-glycerol 3-phosphate) by esterifying an acyl-group to the sn-2 position of the glycerol backbone. Next, magnesium-dependent phosphatidate phosphatase catalyzes the conversion of phosphatidic acid into diacylglycerol. Last, the enzyme diacylglycerol O-acyltransferase synthesizes triacylglycerol from diacylglycerol and a fatty acyl-CoA.

Reactions:
1. NADH + Dihydroxyacetone phosphate + Hydrogen Ion => NAD + Glycerol 3-phosphate; enzyme: Glycerol-3-phosphate dehydrogenase [NAD(+)], cytoplasmic (GPD1)
2. Palmityl-CoA + Glycerol 3-phosphate => Coenzyme A + LPA(16:0/0:0); enzyme: Glycerol-3-phosphate acyltransferase 1, mitochondrial (GPAM)
3. LPA(16:0/0:0) + cis-Vaccenoyl-CoA => Coenzyme A + PA(16:0/18:1(11Z)); enzyme: 1-acyl-sn-glycerol-3-phosphate acyltransferase alpha (AGPAT1)
4. Water + PA(16:0/18:1(11Z)) => DG(16:0/18:1(11Z)/0:0) + Phosphate; enzyme: Phosphatidate phosphatase LPIN1 (LPIN1)
5. DG(16:0/18:1(11Z)/0:0) + Docosadienoyl-CoA => Coenzyme A + TG(16:0/18:1(11Z)/22:2(13Z,16Z)); enzyme: Diacylglycerol O-acyltransferase 1 (DGAT1)

Linked pathways:
Glycolysis via Dihydroxyacetone phosphate

Proteins:
Glycerol-3-phosphate acyltransferase 1, mitochondrial (GPAM, Q9HCL2); Glycerol-3-phosphate dehydrogenase [NAD(+)], cytoplasmic (GPD1, P21695); 1-acyl-sn-glycerol-3-phosphate acyltransferase alpha (AGPAT1, Q99943); Diacylglycerol O-acyltransferase 1 (DGAT1, O75907); Phosphatidate phosphatase LPIN1 (LPIN1, Q14693)

Metabolites:
Coenzyme A; DG(16:0/18:1(11Z)/0:0); Dihydroxyacetone phosphate; Docosadienoyl-CoA; Glycerol 3-phosphate; Hydrogen Ion; LPA(16:0/0:0); NAD; NADH; PA(16:0/18:1(11Z)); Palmityl-CoA; Phosphate; TG(16:0/18:1(11Z)/22:2(13Z,16Z)); Water; cis-Vaccenoyl-CoA

References:
PMID 18238778, PMID 21873652, PMID 16214399, PMID 8944226, PMID 24549054, PMID 7772607, PMID 14702039, PMID 17974005